A KEGG organism pathway
Organism: Suttonella sp. R2A3 (Prokaryotes > Bacteria > other Gammaproteobacteria > Suttonella) (part 2 of 2)
Derived from the reference map by orthology, which does not show that the pathway is active here.

## Further reactions
  trans,trans-Farnesyl diphosphate <=> all-trans-Octaprenyl diphosphate. trans,trans-Farnesyl diphosphate + 5 Isopentenyl diphosphate <=> all-trans-Octaprenyl diphosphate + 5 Diphosphate (R09248, EC 2.5.1.90). Catalysed by octaprenyl-diphosphate synthase: L0B52_09535.
  Acyl-carrier protein + Malonyl-CoA <=> Malonyl-[acyl-carrier protein]. Malonyl-CoA + Acyl-carrier protein <=> CoA + Malonyl-[acyl-carrier protein] (R01626, EC 2.3.1.39). Catalysed by [acyl-carrier-protein] S-malonyltransferase: fabD (L0B52_07035).
  Acetyl-CoA <=> Malonyl-CoA. ATP + Acetyl-CoA + HCO3- <=> ADP + Orthophosphate + Malonyl-CoA (R00742, EC 6.4.1.2). Catalysed by acetyl-CoA carboxylase, biotin carboxylase subunit: accC (L0B52_07570); acetyl-CoA carboxylase carboxyl transferase subunit alpha: L0B52_03855; acetyl-CoA carboxylase carboxyl transferase subunit beta: accD (L0B52_00905); acetyl-CoA carboxylase biotin carboxyl carrier protein: accB (L0B52_07575).
  Acetaldehyde <=> Acetate. Acetaldehyde + NAD+ + H2O <=> Acetate + NADH + H+ (R00710, EC 1.2.1.3). Catalysed by aldehyde dehydrogenase (NAD+): L0B52_02085.
  Acetate <=> Acetyl-CoA. ATP + Acetate + CoA <=> AMP + Diphosphate + Acetyl-CoA (R00235, EC 6.2.1.1). Catalysed by acetyl-CoA synthetase: acs (L0B52_00165).
  Propanoyl-CoA + Acetyl-CoA <=> 2-Methylacetoacetyl-CoA. Propanoyl-CoA + Acetyl-CoA <=> CoA + 2-Methylacetoacetyl-CoA (R00927, EC 2.3.1.16). Catalysed by acetyl-CoA acyltransferase: L0B52_08360.
  Malonyl-CoA <=> Dodecanoyl-[acyl-carrier protein]. Malonyl-CoA + Acetyl-CoA <=> Dodecanoyl-[acyl-carrier protein] (R11671). Catalysed by 3-oxoacyl-[acyl-carrier protein] reductase: L0B52_03740, fabG (L0B52_04775), fabG (L0B52_07040); enoyl-[acyl-carrier protein] reductase I: L0B52_06805; [acyl-carrier-protein] S-malonyltransferase: fabD.
  Oxaloacetate <=> Phosphoenolpyruvate. ATP + Oxaloacetate <=> ADP + Phosphoenolpyruvate + CO2 (R00341, EC 4.1.1.49). Catalysed by phosphoenolpyruvate carboxykinase (ATP): pckA (L0B52_01520).
  Pyruvate <=> Phosphoenolpyruvate. ATP + Pyruvate + H2O <=> AMP + Phosphoenolpyruvate + Orthophosphate (R00199, EC 2.7.9.2). Catalysed by pyruvate, water dikinase: ppsA (L0B52_02530).
  Pyruvate <=> Phosphoenolpyruvate. ATP + Pyruvate <=> ADP + Phosphoenolpyruvate (R00200, EC 2.7.1.40). Catalysed by pyruvate kinase: pyk (L0B52_06985).
  Pyruvate <=> Acetyl-CoA. Pyruvate + CoA + NAD+ <=> Acetyl-CoA + CO2 + NADH + H+ (R00209, EC 1.2.1.104). Catalysed by pyruvate dehydrogenase E1 component: aceE (L0B52_00740); dihydrolipoyl dehydrogenase: lpdA; pyruvate dehydrogenase E2 component (dihydrolipoyllysine-residue acetyltransferase): aceF (L0B52_00745).
  L-Tyrosine <=> 3-(4-Hydroxyphenyl)pyruvate. L-Tyrosine + 2-Oxoglutarate <=> 3-(4-Hydroxyphenyl)pyruvate + L-Glutamate (R00734, EC 2.6.1.57). Catalysed by aromatic-amino-acid transaminase: L0B52_06075.
  Dimethylallyl diphosphate <=> tRNA containing 6-isopentenyladenosine. Dimethylallyl diphosphate + tRNA adenine <=> Diphosphate + tRNA containing 6-isopentenyladenosine (R01122, EC 2.5.1.75). Catalysed by tRNA dimethylallyltransferase: miaA (L0B52_06100).
  Menaquinone <=> Menaquinol. Menaquinone + H+ + NADH <=> Menaquinol + NAD+ (R02964, EC 1.6.5.2). Catalysed by NAD(P)H dehydrogenase (quinone): wrbA (L0B52_01085).
  Isochorismate <=> Salicylate. Isochorismate <=> Salicylate + Pyruvate (R06602, EC 4.2.99.21). Catalysed by isochorismate pyruvate lyase: L0B52_08960.
  Phylloquinol <=> Phylloquinone. Phylloquinone + NADH + H+ <=> Phylloquinol + NAD+ (R03816, EC 1.6.5.2). Catalysed by NAD(P)H dehydrogenase (quinone): wrbA.
  L-Valine <=> 3-Methyl-2-oxobutanoic acid. L-Valine + Pyruvate <=> 3-Methyl-2-oxobutanoic acid + L-Alanine (R01215, EC 2.6.1.66). Catalysed by valine--pyruvate aminotransferase: L0B52_08325; alanine-synthesizing transaminase: L0B52_09010.
  2-Oxoglutarate <=> Succinyl-CoA. 2-Oxoglutarate + CoA + NAD+ <=> Succinyl-CoA + CO2 + NADH + H+ (R08549, EC 1.2.1.105). Catalysed by 2-oxoglutarate dehydrogenase E1 component: L0B52_03645; dihydrolipoyl dehydrogenase: lpdA; 2-oxoglutarate dehydrogenase E2 component (dihydrolipoamide succinyltransferase): sucB (L0B52_03640).
  L-Glutamate <=> 2-Oxoglutarate. 2 L-Glutamate + NADP+ <=> L-Glutamine + 2-Oxoglutarate + NADPH + H+ (R00114, EC 1.4.1.13). Catalysed by glutamate synthase (NADPH) large chain: L0B52_02985.
  L-Glutamate <=> L-Glutamyl 5-phosphate. ATP + L-Glutamate <=> ADP + L-Glutamyl 5-phosphate (R00239, EC 2.7.2.11). Catalysed by glutamate 5-kinase: proB (L0B52_08420).
  L-Glutamate <=> N-Acetyl-L-glutamate. Acetyl-CoA + L-Glutamate <=> CoA + N-Acetyl-L-glutamate (R00259, EC 2.3.1.1). Catalysed by amino-acid N-acetyltransferase: argA (L0B52_08725).
  N-Acetyl-L-glutamate <=> N-Acetyl-L-glutamate 5-phosphate. ATP + N-Acetyl-L-glutamate <=> ADP + N-Acetyl-L-glutamate 5-phosphate (R02649, EC 2.7.2.8). Catalysed by acetylglutamate kinase: argB (L0B52_05115).
  L-Glutamate + L-Aspartate 4-semialdehyde <=> 2-Oxoglutarate + L-2,4-Diaminobutanoate (R06977, EC 2.6.1.76). Catalysed by diaminobutyrate-2-oxoglutarate transaminase: ectB (L0B52_05350), ectB (L0B52_09275).
  Uroporphyrinogen I <=> Coproporphyrinogen I. Uroporphyrinogen I <=> Coproporphyrinogen I + 4 CO2 (R04972, EC 4.1.1.37). Catalysed by uroporphyrinogen decarboxylase: hemE.
  Heme <=> Biliverdin-IX-delta. Heme + 3 Reduced acceptor + 3 Oxygen <=> Biliverdin-IX-delta + CO + Fe2+ + 3 Acceptor + 3 H2O (R11816, EC 1.14.99.58). Catalysed by heme oxygenase (biliverdin-IX-beta and delta-forming): L0B52_02755, L0B52_04905.
  3-Phospho-D-glycerate <=> 3-Phospho-D-glyceroyl phosphate. ATP + 3-Phospho-D-glycerate <=> ADP + 3-Phospho-D-glyceroyl phosphate (R01512, EC 2.7.2.3). Catalysed by phosphoglycerate kinase: L0B52_03195.
  3-Phospho-D-glycerate <=> 3-Phosphonooxypyruvate. 3-Phospho-D-glycerate + NAD+ <=> 3-Phosphonooxypyruvate + NADH + H+ (R01513, EC 1.1.1.95). Catalysed by D-3-phosphoglycerate dehydrogenase / 2-oxoglutarate reductase: serA (L0B52_00670).
  L-Serine <=> Pyruvate. L-Serine <=> Pyruvate + Ammonia (R00220, EC 4.3.1.17, 4.3.1.19). Catalysed by L-serine dehydratase: L0B52_08320; threonine dehydratase: ilvA (L0B52_01455).
  L-Serine <=> O-Phospho-L-serine. O-Phospho-L-serine + H2O <=> L-Serine + Orthophosphate (R00582, EC 3.1.3.3). Catalysed by phosphoserine phosphatase: L0B52_03285.
  O-Phospho-L-serine <=> 3-Phosphonooxypyruvate. O-Phospho-L-serine + 2-Oxoglutarate <=> 3-Phosphonooxypyruvate + L-Glutamate (R04173, EC 2.6.1.52). Catalysed by phosphoserine aminotransferase: serC (L0B52_01970).
  L-Cystathionine <=> L-Homocysteine. L-Cystathionine + H2O <=> L-Homocysteine + Ammonia + Pyruvate (R01286, EC 4.4.1.13). Catalysed by cysteine-S-conjugate beta-lyase: L0B52_01560.
  2-(2'-Methylthio)ethylmalic acid <=> 3-(2'-Methylthio)ethylmalic acid (R08620, EC 4.2.1.170). Catalysed by 3-isopropylmalate/(R)-2-methylmalate dehydratase large subunit: leuC.
  2-Oxo-5-methylthiopentanoic acid <=> Homomethionine. 2-Oxo-5-methylthiopentanoic acid + L-Amino acid <=> Homomethionine + 2-Oxo acid (R08622, EC 2.6.1.-). Catalysed by branched-chain amino acid aminotransferase: ilvE.
  L-Homocysteine <=> L-Methionine. Betaine + L-Homocysteine <=> N,N-Dimethylglycine + L-Methionine (R02821, EC 2.1.1.5). Catalysed by betaine-homocysteine S-methyltransferase: L0B52_00870.
  L-Homocysteine <=> L-Methionine. 5-Methyltetrahydropteroyltri-L-glutamate + L-Homocysteine <=> Tetrahydropteroyltri-L-glutamate + L-Methionine (R04405, EC 2.1.1.14). Catalysed by 5-methyltetrahydropteroyltriglutamate--homocysteine methyltransferase: metE (L0B52_05940).
  D-Glycerate <=> 2-Phospho-D-glycerate. D-Glycerate + ATP <=> 2-Phospho-D-glycerate + ADP (R08572, EC 2.7.1.165). Catalysed by glycerate 2-kinase: L0B52_07140.
  2-Phospho-D-glycerate <=> Phosphoenolpyruvate. 2-Phospho-D-glycerate <=> Phosphoenolpyruvate + H2O (R00658, EC 4.2.1.11). Catalysed by enolase 1/2/3: eno (L0B52_03835).
  2-Phospho-D-glycerate <=> 3-Phospho-D-glycerate (R01518, EC 5.4.2.11). Catalysed by 2,3-bisphosphoglycerate-dependent phosphoglycerate mutase: gpmA (L0B52_08585).
  Ammonia <=> L-Glutamine. L-Glutamine + H2O <=> L-Glutamate + Ammonia (R00256, EC 6.3.5.5). Catalysed by carbamoyl-phosphate synthase large subunit: carB; carbamoyl-phosphate synthase small subunit: carA.
  L-Proline <=> (S)-1-Pyrroline-5-carboxylate. L-Proline + NAD+ <=> (S)-1-Pyrroline-5-carboxylate + NADH + H+ (R01248, EC 1.5.1.2). Catalysed by pyrroline-5-carboxylate reductase: proC (L0B52_02510).
  L-Proline <=> (S)-1-Pyrroline-5-carboxylate. L-Proline + NADP+ <=> (S)-1-Pyrroline-5-carboxylate + NADPH + H+ (R01251, EC 1.5.1.2). Catalysed by pyrroline-5-carboxylate reductase: proC.
  L-Proline <=> (S)-1-Pyrroline-5-carboxylate. L-Proline + Quinone <=> (S)-1-Pyrroline-5-carboxylate + Hydroquinone (R01253, EC 1.5.5.2). Catalysed by RHH-type transcriptional regulator, proline utilization regulon repressor / proline dehydrogenase / delta 1-pyrroline-5-carboxylate dehydrogenase: putA (L0B52_06975).
  ATP + Glycerol <=> ADP + sn-Glycerol 3-phosphate (R00847, EC 2.7.1.30). Catalysed by glycerol kinase: glpK (L0B52_09045).
  Links D-Glyceraldehyde and D-Glycerate. D-Glyceraldehyde + NAD+ + H2O <=> D-Glycerate + NADH + H+ (R01752, EC 1.2.1.3). Catalysed by aldehyde dehydrogenase (NAD+): L0B52_02085.
  CDP-diacylglycerol <=> Phosphatidylserine. CDP-diacylglycerol + L-Serine <=> CMP + Phosphatidylserine (R01800, EC 2.7.8.8). Catalysed by CDP-diacylglycerol---serine O-phosphatidyltransferase: pssA (L0B52_02350).
  Phosphatidylserine <=> Phosphatidylethanolamine. Phosphatidylserine <=> Phosphatidylethanolamine + CO2 (R02055, EC 4.1.1.65). Catalysed by phosphatidylserine decarboxylase: asd (L0B52_02920).
  Phosphatidate <=> CDP-diacylglycerol. CTP + Phosphatidate <=> Diphosphate + CDP-diacylglycerol (R01799, EC 2.7.7.41). Catalysed by phosphatidate cytidylyltransferase: L0B52_00400, L0B52_01830.
  Phosphatidate <=> 1-Acyl-sn-glycerol 3-phosphate. Phosphatidate + CoA <=> 1-Acyl-sn-glycerol 3-phosphate + Acyl-CoA (R02241, EC 2.3.1.51). Catalysed by 1-acyl-sn-glycerol-3-phosphate acyltransferase: L0B52_05580, L0B52_05585.
  1,2-Diacyl-sn-glycerol <=> Phosphatidate. ATP + 1,2-Diacyl-sn-glycerol <=> ADP + Phosphatidate (R02240, EC 2.7.1.107). Catalysed by diacylglycerol kinase (ATP): L0B52_05640.
  ADP <=> ATP. ATP + NDP <=> ADP + Nucleoside triphosphate (R00331, EC 2.7.4.6). Catalysed by nucleoside-diphosphate kinase: ndk (L0B52_05500).
  L-Glutamate 5-semialdehyde <=> L-Glutamyl 5-phosphate. L-Glutamate 5-semialdehyde + Orthophosphate + NADP+ <=> L-Glutamyl 5-phosphate + NADPH + H+ (R03313, EC 1.2.1.41). Catalysed by glutamate-5-semialdehyde dehydrogenase: L0B52_05860.
  N-Acetyl-L-glutamate 5-semialdehyde <=> N-Acetyl-L-glutamate 5-phosphate. N-Acetyl-L-glutamate 5-semialdehyde + Orthophosphate + NADP+ <=> N-Acetyl-L-glutamate 5-phosphate + NADPH + H+ (R03443, EC 1.2.1.38). Catalysed by N-acetyl-gamma-glutamyl-phosphate reductase: argC (L0B52_00065).
  sn-Glycerol 3-phosphate <=> Glycerone phosphate. sn-Glycerol 3-phosphate + NAD+ <=> Glycerone phosphate + NADH + H+ (R00842, EC 1.1.1.94). Catalysed by glycerol-3-phosphate dehydrogenase (NAD(P)+): L0B52_07105.
  sn-Glycerol 3-phosphate <=> Glycerone phosphate. sn-Glycerol 3-phosphate + NADP+ <=> Glycerone phosphate + NADPH + H+ (R00844, EC 1.1.1.94). Catalysed by glycerol-3-phosphate dehydrogenase (NAD(P)+): L0B52_07105.
  sn-Glycerol 3-phosphate <=> Glycerone phosphate. sn-Glycerol 3-phosphate + FAD <=> Glycerone phosphate + FADH2 (R00848, EC 1.1.5.3). Catalysed by glycerol-3-phosphate dehydrogenase: L0B52_09050.
  sn-Glycerol 3-phosphate <=> 1-Acyl-sn-glycerol 3-phosphate. Acyl phosphate + sn-Glycerol 3-phosphate <=> 1-Acyl-sn-glycerol 3-phosphate + Orthophosphate (R12241, EC 2.3.1.275). Catalysed by acyl phosphate:glycerol-3-phosphate acyltransferase: plsY (L0B52_00475).
  D-Ribulose 5-phosphate <=> D-Xylulose 5-phosphate (R01529, EC 5.1.3.1). Catalysed by ribulose-phosphate 3-epimerase: rpe (L0B52_03040).
  2-Polyprenyl-6-methoxy-1,4-benzoquinone <=> 2-Polyprenyl-3-methyl-6-methoxy-1,4-benzoquinone. 2-Polyprenyl-6-methoxy-1,4-benzoquinone + S-Adenosyl-L-methionine <=> 2-Polyprenyl-3-methyl-6-methoxy-1,4-benzoquinone + S-Adenosyl-L-homocysteine (R08774). Catalysed by demethylmenaquinone methyltransferase / 2-methoxy-6-polyprenyl-1,4-benzoquinol methylase: ubiE.
  D-Fructose 1,6-bisphosphate <=> Glycerone phosphate + D-Glyceraldehyde 3-phosphate (R01068, EC 4.1.2.13). Catalysed by fructose-bisphosphate aldolase, class I: L0B52_02335.
  D-Glyceraldehyde 3-phosphate <=> Glycerone phosphate (R01015, EC 5.3.1.1). Catalysed by triosephosphate isomerase (TIM): tpiA (L0B52_07215).
  D-Glyceraldehyde 3-phosphate <=> 3-Phospho-D-glyceroyl phosphate. D-Glyceraldehyde 3-phosphate + Orthophosphate + NAD+ <=> 3-Phospho-D-glyceroyl phosphate + NADH + H+ (R01061, EC 1.2.1.12). Catalysed by glyceraldehyde 3-phosphate dehydrogenase (phosphorylating): gap (L0B52_03200).
  D-Glyceraldehyde 3-phosphate + D-Fructose 6-phosphate <=> D-Erythrose 4-phosphate + D-Xylulose 5-phosphate. D-Fructose 6-phosphate + D-Glyceraldehyde 3-phosphate <=> D-Erythrose 4-phosphate + D-Xylulose 5-phosphate (R01067, EC 2.2.1.1). Catalysed by transketolase: tkt (L0B52_03205).
  D-Glyceraldehyde 3-phosphate + Sedoheptulose 7-phosphate <=> D-Xylulose 5-phosphate + D-Ribose 5-phosphate. Sedoheptulose 7-phosphate + D-Glyceraldehyde 3-phosphate <=> D-Ribose 5-phosphate + D-Xylulose 5-phosphate (R01641, EC 2.2.1.1). Catalysed by transketolase: tkt.
  D-Ribose 5-phosphate <=> 5-Phospho-alpha-D-ribose 1-diphosphate. ATP + D-Ribose 5-phosphate <=> AMP + 5-Phospho-alpha-D-ribose 1-diphosphate (R01049, EC 2.7.6.1). Catalysed by ribose-phosphate pyrophosphokinase: L0B52_06240.
  D-Ribose 5-phosphate <=> D-Ribulose 5-phosphate (R01056, EC 5.3.1.6). Catalysed by ribose 5-phosphate isomerase A: rpiA (L0B52_01460).
  D-Fructose 6-phosphate <=> D-Fructose 1,6-bisphosphate. D-Fructose 1,6-bisphosphate + H2O <=> D-Fructose 6-phosphate + Orthophosphate (R00762, EC 3.1.3.11). Catalysed by fructose-1,6-bisphosphatase I: fbp (L0B52_06750).
  2-Oxoadipate <=> Glutaryl-CoA. 2-Oxoadipate + CoA + NAD+ <=> Glutaryl-CoA + CO2 + NADH + H+ (R01933, EC 1.2.1.-). Catalysed by dihydrolipoyl dehydrogenase: lpdA; 2-oxoglutarate dehydrogenase E2 component (dihydrolipoamide succinyltransferase): sucB.
  Indole <=> L-Tryptophan. L-Serine + Indole <=> L-Tryptophan + H2O (R00674, EC 4.2.1.20). Catalysed by tryptophan synthase alpha chain: trpA; tryptophan synthase beta chain: trpB.
  L-Arginine <=> Agmatine. L-Arginine <=> Agmatine + CO2 (R00566, EC 4.1.1.19). Catalysed by arginine decarboxylase: speA (L0B52_02585).
  Agmatine <=> N1-[(S)-3-amino-3-carboxypropyl]agmatine. N1-[(S)-3-amino-3-carboxypropyl]agmatine + NADP+ + H2O <=> Agmatine + L-Aspartate 4-semialdehyde + NADPH + H+ (R13291, EC 1.5.1.55). Catalysed by carboxyaminopropylagmatine dehydrogenase: L0B52_02580.
  N1-[(S)-3-amino-3-carboxypropyl]agmatine <=> N1-(3-Aminopropyl)agmatine. N1-[(S)-3-amino-3-carboxypropyl]agmatine <=> N1-(3-Aminopropyl)agmatine + CO2 (R13284, EC 4.1.1.127). Catalysed by carboxyaminopropylagmatine decarboxylase: nspC (L0B52_02570).
  N1-(3-Aminopropyl)agmatine <=> Spermidine. N1-(3-Aminopropyl)agmatine + H2O <=> Spermidine + Urea (R10347, EC 3.5.3.24). Catalysed by N1-aminopropylagmatine ureohydrolase: speB (L0B52_02560).
  Prephenate <=> 3-(4-Hydroxyphenyl)pyruvate. Prephenate + NAD+ <=> 3-(4-Hydroxyphenyl)pyruvate + CO2 + NADH + H+ (R01728, EC 1.3.1.12). Catalysed by prephenate dehydrogenase: L0B52_00320.
  Isocitrate <=> Oxalosuccinate. Isocitrate + NADP+ <=> Oxalosuccinate + NADPH + H+ (R01899, EC 1.1.1.42). Catalysed by isocitrate dehydrogenase: icd (L0B52_09220).
  Oxalosuccinate <=> 2-Oxoglutarate. Oxalosuccinate <=> 2-Oxoglutarate + CO2 (R00268, EC 1.1.1.42). Catalysed by isocitrate dehydrogenase: icd.
  (S)-Malate <=> Fumarate. (S)-Malate <=> Fumarate + H2O (R01082, EC 4.2.1.2). Catalysed by fumarate hydratase, class II: fumC (L0B52_09205).
  D-Glucose 1-phosphate <=> alpha-D-Glucose 6-phosphate (R00959, EC 5.4.2.2). Catalysed by phosphoglucomutase: L0B52_09430.
  alpha-D-Glucose 6-phosphate <=> beta-D-Glucose 6-phosphate (R02739, EC 5.3.1.9). Catalysed by glucose-6-phosphate isomerase: pgi (L0B52_09425).
  alpha-D-Glucose 6-phosphate <=> beta-D-Fructose 6-phosphate (R02740, EC 5.3.1.9). Catalysed by glucose-6-phosphate isomerase: pgi.
  alpha-D-Glucose 6-phosphate <=> D-Fructose 6-phosphate (R13199, EC 5.3.1.9). Catalysed by glucose-6-phosphate isomerase: pgi.
  D-Glucose 1-phosphate <=> D-Glucose 6-phosphate (R08639, EC 5.4.2.2). Catalysed by phosphoglucomutase: L0B52_09430.
  D-Glucose 6-phosphate <=> D-Glucose. ATP + D-Glucose <=> ADP + D-Glucose 6-phosphate (R00299, EC 2.7.1.2). Catalysed by glucokinase: glk (L0B52_09490).
  D-Glucose 6-phosphate <=> D-Fructose 6-phosphate (R00771, EC 5.3.1.9). Catalysed by glucose-6-phosphate isomerase: pgi.
  1D-myo-Inositol 3-phosphate <=> myo-Inositol. 1D-myo-Inositol 3-phosphate + H2O <=> myo-Inositol + Orthophosphate (R01187, EC 3.1.3.25). Catalysed by myo-inositol-1(or 4)-monophosphatase: L0B52_03090.
  myo-Inositol <=> 2,4,6/3,5-Pentahydroxycyclohexanone. myo-Inositol + NAD+ <=> 2,4,6/3,5-Pentahydroxycyclohexanone + NADH + H+ (R01183, EC 1.1.1.18). Catalysed by myo-inositol 2-dehydrogenase / D-chiro-inositol 1-dehydrogenase: L0B52_04025.
  Starch <=> D-Glucose 1-phosphate. Starch + Orthophosphate <=> Amylose + D-Glucose 1-phosphate (R02111, EC 2.4.1.1). Catalysed by glycogen phosphorylase: L0B52_01625.
  L-Homoserine <=> O-Succinyl-L-homoserine. Succinyl-CoA + L-Homoserine <=> CoA + O-Succinyl-L-homoserine (R01777, EC 2.3.1.46). Catalysed by homoserine O-succinyltransferase/O-acetyltransferase: L0B52_02605.
  Succinate <=> Succinyl-CoA. ATP + Succinate + CoA <=> ADP + Orthophosphate + Succinyl-CoA (R00405, EC 6.2.1.5). Catalysed by succinyl-CoA synthetase alpha subunit: sucD (L0B52_07455); succinyl-CoA synthetase beta subunit: sucC (L0B52_07450).
  Succinate <=> Fumarate. Quinone + Succinate <=> Hydroquinone + Fumarate (R02164, EC 1.3.5.1). Catalysed by succinate dehydrogenase flavoprotein subunit: sdhA (L0B52_08030); succinate dehydrogenase iron-sulfur subunit: L0B52_08035; succinate dehydrogenase cytochrome b subunit: sdhC (L0B52_08020); succinate dehydrogenase membrane anchor subunit: sdhD (L0B52_08025); succinate dehydrogenase flavoprotein subunit: frdA (L0B52_03425); succinate dehydrogenase iron-sulfur subunit: L0B52_03430; succinate dehydrogenase subunit C: L0B52_03435; succinate dehydrogenase subunit D: L0B52_03440.
  L-Threonine <=> 2-Oxobutanoate. L-Threonine <=> 2-Oxobutanoate + Ammonia (R00996, EC 4.3.1.19). Catalysed by threonine dehydratase: ilvA.
  Penicillin <=> Penicilloic acid. Penicillin + H2O <=> Penicilloic acid (R06363, EC 3.5.2.6). Catalysed by beta-lactamase class A: L0B52_07010.
  Fe-coproporphyrin III <=> Coproporphyrin III. Fe-coproporphyrin III + 2 H+ <=> Coproporphyrin III + Fe2+ (R11329, EC 4.99.1.9). Catalysed by protoporphyrin/coproporphyrin ferrochelatase: hemH.
  Aminofructose 6-phosphate <=> Iminoerythrose 4-phosphate. Aminofructose 6-phosphate + D-Ribose 5-phosphate <=> Iminoerythrose 4-phosphate + Sedoheptulose 7-phosphate (R06590, EC 2.2.1.1). Catalysed by transketolase: tkt.
  AMP <=> ADP. ATP + AMP <=> 2 ADP (R00127, EC 2.7.4.3). Catalysed by adenylate kinase: L0B52_03245.
  IMP <=> 1-(5'-Phosphoribosyl)-5-formamido-4-imidazolecarboxamide. IMP + H2O <=> 1-(5'-Phosphoribosyl)-5-formamido-4-imidazolecarboxamide (R01127, EC 3.5.4.10). Catalysed by phosphoribosylaminoimidazolecarboxamide formyltransferase / IMP cyclohydrolase: purH (L0B52_04390).
  IMP <=> Xanthosine 5'-phosphate. IMP + NAD+ + H2O <=> Xanthosine 5'-phosphate + NADH + H+ (R01130, EC 1.1.1.205). Catalysed by IMP dehydrogenase: guaB (L0B52_01730).
  Xanthosine 5'-phosphate <=> Xanthine. Xanthosine 5'-phosphate + Diphosphate <=> Xanthine + 5-Phospho-alpha-D-ribose 1-diphosphate (R02142, EC 2.4.2.8). Catalysed by hypoxanthine phosphoribosyltransferase: L0B52_02145.
  Xanthosine 5'-phosphate <=> Xanthosine. Xanthosine 5'-phosphate + H2O <=> Xanthosine + Orthophosphate (R02719, EC 3.1.3.5). Catalysed by 5'/3'-nucleotidase: surE (L0B52_00875).
  Xanthosine <=> Xanthine. Xanthosine + Orthophosphate <=> Xanthine + alpha-D-Ribose 1-phosphate (R02297, EC 2.4.2.1). Catalysed by purine-nucleoside phosphorylase: deoD (L0B52_08530).
  L-Asparagine <=> L-Aspartate. L-Asparagine + H2O <=> L-Aspartate + Ammonia (R00485, EC 3.5.1.1). Catalysed by L-asparaginase: L0B52_01285.
  N-Acetylornithine <=> L-Ornithine. N-Acetylornithine + H2O <=> Acetate + L-Ornithine (R00669, EC 3.5.1.16). Catalysed by acetylornithine deacetylase: argE (L0B52_00425).
  (S)-Lactate <=> Pyruvate. (S)-Lactate + NAD+ <=> Pyruvate + NADH + H+ (R00703, EC 1.1.1.27). Catalysed by L-lactate dehydrogenase: L0B52_01465.
  5-Phosphoribosylamine <=> 5-Phospho-alpha-D-ribose 1-diphosphate. 5-Phosphoribosylamine + Diphosphate + L-Glutamate <=> L-Glutamine + 5-Phospho-alpha-D-ribose 1-diphosphate + H2O (R01072, EC 2.4.2.14). Catalysed by amidophosphoribosyltransferase: purF (L0B52_06590).
  L-Leucine <=> 4-Methyl-2-oxopentanoate. L-Leucine + 2-Oxoglutarate <=> 4-Methyl-2-oxopentanoate + L-Glutamate (R01090, EC 2.6.1.42). Catalysed by branched-chain amino acid aminotransferase: ilvE.
  beta-D-Glucose <=> beta-D-Glucose 6-phosphate. ATP + beta-D-Glucose <=> ADP + beta-D-Glucose 6-phosphate (R01600, EC 2.7.1.2). Catalysed by glucokinase: glk.
  Apo-[acyl-carrier protein] <=> Acyl-carrier protein. CoA + Apo-[acyl-carrier protein] <=> Adenosine 3',5'-bisphosphate + Acyl-carrier protein (R01625, EC 2.7.8.7). Catalysed by holo-[acyl-carrier protein] synthase: acpS (L0B52_08735).
  alpha-D-Glucose <=> alpha-D-Glucose 6-phosphate. ATP + alpha-D-Glucose <=> ADP + alpha-D-Glucose 6-phosphate (R01786, EC 2.7.1.2). Catalysed by glucokinase: glk.
  (S)-3-Hydroxybutanoyl-CoA <=> Acetoacetyl-CoA. (S)-3-Hydroxybutanoyl-CoA + NAD+ <=> Acetoacetyl-CoA + NADH + H+ (R01975, EC 1.1.1.35). Catalysed by 3-hydroxyacyl-CoA dehydrogenase / enoyl-CoA hydratase / 3-hydroxybutyryl-CoA epimerase: L0B52_09185.
  N-Acetylornithine <=> N-Acetyl-L-glutamate 5-semialdehyde. N-Acetylornithine + 2-Oxoglutarate <=> N-Acetyl-L-glutamate 5-semialdehyde + L-Glutamate (R02283, EC 2.6.1.11). Catalysed by acetylornithine/N-succinyldiaminopimelate aminotransferase: L0B52_07925.
  (S)-3-Hydroxybutanoyl-CoA <=> Crotonoyl-CoA. (S)-3-Hydroxybutanoyl-CoA <=> Crotonoyl-CoA + H2O (R03026, EC 4.2.1.17). Catalysed by 3-hydroxyacyl-CoA dehydrogenase / enoyl-CoA hydratase / 3-hydroxybutyryl-CoA epimerase: L0B52_09185.
  5-Phosphoribosylamine <=> 5'-Phosphoribosylglycinamide. ATP + 5-Phosphoribosylamine + Glycine <=> ADP + Orthophosphate + 5'-Phosphoribosylglycinamide (R04144, EC 6.3.4.13). Catalysed by phosphoribosylamine---glycine ligase: purD (L0B52_03330).
  5'-Phosphoribosylglycinamide <=> 5'-Phosphoribosyl-N-formylglycinamide. 10-Formyltetrahydrofolate + 5'-Phosphoribosylglycinamide <=> Tetrahydrofolate + 5'-Phosphoribosyl-N-formylglycinamide (R04325, EC 2.1.2.2). Catalysed by phosphoribosylglycinamide formyltransferase 1: purN (L0B52_03325).
  5'-Phosphoribosyl-N-formylglycinamide <=> 2-(Formamido)-N1-(5'-phosphoribosyl)acetamidine. ATP + 5'-Phosphoribosyl-N-formylglycinamide + L-Glutamine + H2O <=> ADP + Orthophosphate + 2-(Formamido)-N1-(5'-phosphoribosyl)acetamidine + L-Glutamate (R04463, EC 6.3.5.3). Catalysed by phosphoribosylformylglycinamidine synthase: L0B52_02240.
  2-(Formamido)-N1-(5'-phosphoribosyl)acetamidine <=> Aminoimidazole ribotide. ATP + 2-(Formamido)-N1-(5'-phosphoribosyl)acetamidine <=> ADP + Orthophosphate + Aminoimidazole ribotide (R04208, EC 6.3.3.1). Catalysed by phosphoribosylformylglycinamidine cyclo-ligase: purM (L0B52_02255).
  Aminoimidazole ribotide <=> 5-Carboxyamino-1-(5-phospho-D-ribosyl)imidazole. ATP + Aminoimidazole ribotide + HCO3- <=> ADP + Orthophosphate + 5-Carboxyamino-1-(5-phospho-D-ribosyl)imidazole (R07404, EC 6.3.4.18). Catalysed by 5-(carboxyamino)imidazole ribonucleotide synthase: L0B52_01010.
  5-Carboxyamino-1-(5-phospho-D-ribosyl)imidazole <=> 1-(5-Phospho-D-ribosyl)-5-amino-4-imidazolecarboxylate (R07405, EC 5.4.99.18). Catalysed by 5-(carboxyamino)imidazole ribonucleotide mutase: purE (L0B52_01015).
  1-(5-Phospho-D-ribosyl)-5-amino-4-imidazolecarboxylate <=> 1-(5'-Phosphoribosyl)-5-amino-4-(N-succinocarboxamide)-imidazole. ATP + 1-(5-Phospho-D-ribosyl)-5-amino-4-imidazolecarboxylate + L-Aspartate <=> ADP + Orthophosphate + 1-(5'-Phosphoribosyl)-5-amino-4-(N-succinocarboxamide)-imidazole (R04591, EC 6.3.2.6). Catalysed by phosphoribosylaminoimidazole-succinocarboxamide synthase: L0B52_02250.
  1-(5'-Phosphoribosyl)-5-amino-4-(N-succinocarboxamide)-imidazole <=> 1-(5'-Phosphoribosyl)-5-amino-4-imidazolecarboxamide. 1-(5'-Phosphoribosyl)-5-amino-4-(N-succinocarboxamide)-imidazole <=> Fumarate + 1-(5'-Phosphoribosyl)-5-amino-4-imidazolecarboxamide (R04559, EC 4.3.2.2). Catalysed by adenylosuccinate lyase: purB (L0B52_01985).
  1-(5'-Phosphoribosyl)-5-amino-4-imidazolecarboxamide <=> 1-(5'-Phosphoribosyl)-5-formamido-4-imidazolecarboxamide. 10-Formyltetrahydrofolate + 1-(5'-Phosphoribosyl)-5-amino-4-imidazolecarboxamide <=> Tetrahydrofolate + 1-(5'-Phosphoribosyl)-5-formamido-4-imidazolecarboxamide (R04560, EC 2.1.2.3). Catalysed by phosphoribosylaminoimidazolecarboxamide formyltransferase / IMP cyclohydrolase: purH.
  (2S,3S)-3-Hydroxy-2-methylbutanoyl-CoA <=> 2-Methylacetoacetyl-CoA. (2S,3S)-3-Hydroxy-2-methylbutanoyl-CoA + NAD+ <=> 2-Methylacetoacetyl-CoA + NADH + H+ (R04203, EC 1.1.1.35). Catalysed by 3-hydroxyacyl-CoA dehydrogenase / enoyl-CoA hydratase / 3-hydroxybutyryl-CoA epimerase: L0B52_09185.
  (2S,3S)-3-Hydroxy-2-methylbutanoyl-CoA <=> 2-Methylbut-2-enoyl-CoA. (2S,3S)-3-Hydroxy-2-methylbutanoyl-CoA <=> 2-Methylbut-2-enoyl-CoA + H2O (R04204, EC 4.2.1.17). Catalysed by 3-hydroxyacyl-CoA dehydrogenase / enoyl-CoA hydratase / 3-hydroxybutyryl-CoA epimerase: L0B52_09185.
  2-Octaprenyl-6-methoxy-1,4-benzoquinone <=> 2-Octaprenyl-3-methyl-6-methoxy-1,4-benzoquinone. 2-Octaprenyl-6-methoxy-1,4-benzoquinone + S-Adenosyl-L-methionine <=> 2-Octaprenyl-3-methyl-6-methoxy-1,4-benzoquinone + S-Adenosyl-L-homocysteine (R04990). Catalysed by demethylmenaquinone methyltransferase / 2-methoxy-6-polyprenyl-1,4-benzoquinol methylase: ubiE.
  2-Octaprenyl-3-methyl-5-hydroxy-6-methoxy-1,4-benzoquinone <=> Ubiquinone-8. 2-Octaprenyl-3-methyl-5-hydroxy-6-methoxy-1,4-benzoquinone + S-Adenosyl-L-methionine <=> Ubiquinone-8 + S-Adenosyl-L-homocysteine (R05614, EC 2.1.1.64). Catalysed by 2-polyprenyl-6-hydroxyphenyl methylase / 3-demethylubiquinone-9 3-methyltransferase: ubiG.
  UDP-glucose <=> D-Glucose 1-phosphate. UTP + D-Glucose 1-phosphate <=> Diphosphate + UDP-glucose (R00289, EC 2.7.7.9). Catalysed by UTP--glucose-1-phosphate uridylyltransferase: galU (L0B52_08195).
  Enzyme N6-(dihydrolipoyl)lysine + NAD+ <=> Enzyme N6-(lipoyl)lysine + NADH + H+ (R07618, EC 1.8.1.4). Catalysed by dihydrolipoyl dehydrogenase: lpdA.

## Other genes on the map
  plsX (L0B52_07025): phosphate acyltransferase PlsX [K03621; EC 2.3.1.274]

The pathway described above: Biosynthesis of secondary metabolites - Suttonella sp. R2A3
KEGG pathway sutr01110

## Modules complete in this genome
  Valine/isoleucine biosynthesis, pyruvate => valine / 2-oxobutanoate => isoleucine (M00019)
  Cysteine biosynthesis, serine => cysteine (M00021)
  Shikimate pathway, phosphoenolpyruvate + erythrose-4P => chorismate (M00022)
  Phenylalanine biosynthesis, chorismate => phenylpyruvate => phenylalanine (M00024)
  C10-C20 isoprenoid biosynthesis, bacteria (M00364)
  Glyoxylate cycle (M00012)
  Heme biosynthesis, plants and bacteria, glutamate => heme (M00121)
  Leucine biosynthesis, 2-oxoisovalerate => 2-oxoisocaproate (M00432)
